One subsystem of bin_148 (David-Lee86/min-com-choc), a genome-scale metabolic model of an organism or community that the file does not name: 3 reactions and 6 genes.

1. RXN-19298
   β-nicotinate D-ribonucleotide + benzimidazole -> benzimidazole ribotide phosphate + nicotinate + H+  (cytosol)
   Genes: bin_148_contig14_124971_125969_-

2. RXN-19302
   adenosylcobinamide-GDP + benzimidazole ribotide phosphate -> Coα-[α-(benzimidazolyl)]-Coβ-adenosylcobamide 5'-phosphate + GMP + H+  (cytosol)
   Genes: (bin_148_contig14_124106_124384_-) or (bin_148_contig14_124345_124974_-)

3. RXN-19326
   Coα-[α-(benzimidazolyl)]-Coβ-adenosylcobamide 5'-phosphate + H2O -> Coα-[α-(benzimidazolyl)]-Coβ-adenosylcobamide + phosphate  (cytosol)
   Genes: (bin_148_contig17_32508_32747_-) or (bin_148_contig17_32887_33327_-) or (bin_148_contig8_131233_131970_-)

Subsystem: benzimidazolyl adenosylcobamide biosynthesis from adenosylcobinamide-GDP